A KEGG organism pathway
Organism: Salmonella enterica subsp. enterica serovar Thompson (Prokaryotes > Bacteria > Enterobacteria > Salmonella)
Projected from a reference pathway through KEGG orthologs, so not all of it need apply to this organism.

Genes
* rpoB (IA1_20200): DNA-directed RNA polymerase subunit beta [K03043; EC 2.7.7.6]
* IA1_20205: DNA-directed RNA polymerase subunit beta' [K03046; EC 2.7.7.6]
* IA1_16560: DNA-directed RNA polymerase subunit alpha [K03040; EC 2.7.7.6]
* rpoZ (IA1_18190): DNA-directed RNA polymerase subunit omega [K03060; EC 2.7.7.6]

This pathway is RNA polymerase - Salmonella enterica subsp. enterica serovar Thompson.
KEGG pathway sene03020
Class: Genetic Information Processing > Transcription
